Cysteine and methionine metabolism in Yarrowia lipolytica
Subsystem of Genome-scale model of Yarrowia lipolytica W29 (yhong075-sketch/iyali26_gem), a genome-scale metabolic model of Yarrowia lipolytica. It holds 28 reactions and 29 genes.

- acetyl-CoA + L-homoserine → CoA + O-acetyl-L-homoserine in the cytoplasm. homoserine O-trans-acetylase (EC 2.3.1.31), encoded by YALI1_C33270g [YALI1C33270g] or COBRAProtein427 [YALI1E01235g].
- L-cysteine + O-acetyl-L-homoserine → acetate + L-cystathionine in the cytoplasm. cystathionine gamma-synthase (EC 2.5.1.48), encoded by YALI1_D21408g [YALI1D21408g].
- H2O + L-cystathionine → pyruvate + ammonium + L-homocysteine in the cytoplasm. cystathionine b-lyase (EC 4.4.1.8, 4.4.1.13), encoded by YALI1_D00614g [YALI1D00614g].
- 5-methyltetrahydropteroyltri-L-glutamic acid + L-homocysteine → L-methionine + tetrahydropteroyltri-L-glutamic acid in the cytoplasm. 5-methyltetrahydropteroyltriglutamate-homocysteine S-methyltransferase (EC 2.1.1.14), encoded by COBRAProtein64 [YALI1E15659g].
- H2O + L-methionine + ATP + H+_p+1 → phosphate + diphosphate + S-adenosyl-L-methionine in the cytoplasm. methionine adenosyltransferase (EC 2.5.1.6), encoded by YALI1_B19079g [YALI1B19079g].
- S-adenosyl-L-methionine → CO2 + S-adenosylmethioninamine in the cytoplasm. adenosylmethionine decarboxylase (EC 4.1.1.50), encoded by COBRAProtein106 [YALI1D09712g] or YALI1_E24149g [YALI1E24149g].
- S-adenosylmethioninamine + putrescine → 3 H+_p+1 + 5'-S-methyl-5'-thioadenosine + spermidine in the cytoplasm. spermidine synthase (EC 2.5.1.16), encoded by YALI1_E05701g [YALI1E05701g] or YALI1_E39295g [YALI1E39295g].
- 4-methylthio-2-oxobutanoate + L-glutamate + H+_p+1 → 2-oxoglutarate + L-methionine in the cytoplasm. 2-keto-4-methylthiobutyrate transamination (EC 2.6.1.57), no gene assigned.
- H+_p+1 + 2-oxoglutarate + 3-Sulfino-L-alanine → L-glutamate + 3-Sulfinylpyruvate in the cytoplasm. 3-sulfino-L-alanine:2-oxoglutarate aminotransferase (EC 2.6.1.1), encoded by YALI1_B03198g [YALI1B03198g] or YALI1_F36966g [YALI1F36966g].
- H2O + 3-Sulfinylpyruvate → pyruvate + H+_p+1 + sulphite in the cytoplasm. NO NAME, no gene assigned.
- S-methyl-5-thio-alpha-D-ribose 1-phosphate + 2 H+_p+1 ⇌ S-methyl-5-thio-D-ribulose 1-phosphate in the cytoplasm. 5-methylthioribose-1-phosphate isomerase (EC 5.3.1.23), encoded by COBRAProtein66 [YALI1A16642g].
- S-methyl-5-thio-D-ribulose 1-phosphate → 5-(methylsulfanyl)-2,3-dioxopentyl phosphate + H2O + 2 H+_p+1 in the cytoplasm. 5-methylthio-5-deoxy-D-ribulose 1-phosphate dehydratase (EC 4.2.1.109), encoded by COBRAProtein65 [YALI1C28497g].
- hydrogen sulfide + O-acetyl-L-serine + H+_p+1 → acetate + L-cysteine in the cytoplasm. cysteine synthase (EC 2.5.1.47), encoded by COBRAProtein257 [YALI1E10364g] or YALI1_F18920g [YALI1F18920g] or YALI1_D33380g [YALI1D33380g].
- L-cysteine + O-succinyl-L-homoserine ⇌ L-cystathionine + succinate in the cytoplasm. O-succinylhomoserine lyase (L-cysteine) (EC 2.5.1.48, 4.4.1.1, 4.4.1.13), encoded by YALI1_D00614g [YALI1D00614g] or YALI1_F08705g [YALI1F08705g].
- oxygen + L-cysteine → H+_p+1 + 3-Sulfino-L-alanine in the cytoplasm. L-Cysteine:oxygen oxidoreductase (EC 1.13.11.20), encoded by COBRAProtein1042 [YALI1F15367g].
- O-acetyl-L-homoserine + hydrogen sulfide + H+_p+1 → L-homocysteine + acetate in the cytoplasm. O-acetylhomoserine (thiol)-lyase (EC 2.5.1.49), encoded by YALI1_D33380g [YALI1D33380g].
- L-homocysteine + S-adenosyl-L-methionine → L-methionine + S-adenosyl-L-homocysteine + H+_p+1 in the cytoplasm. homocysteine S-methyltransferase (EC 2.1.1.10, 2.1.1.-), encoded by YALI1_F32969g [YALI1F32969g].
- H2O + S-adenosyl-L-homocysteine → L-homocysteine + adenosine in the cytoplasm. adenosylhomocysteinase (EC 3.3.1.1, 3.13.2.1), encoded by YALI1_F15517g [YALI1F15517g].
- 2-oxoglutarate + L-cysteine ⇌ L-glutamate + Mercaptopyruvate in the cytoplasm. L-Cysteine:2-oxoglutarate aminotransferase (EC 2.6.1.1), encoded by YALI1_B03198g [YALI1B03198g] or YALI1_F36966g [YALI1F36966g].
- sulphite + Mercaptopyruvate → pyruvate + Thiosulfate in the cytoplasm. 3-Mercaptopyruvate:cyanide sulfurtransferase (EC 2.8.1.2), encoded by YALI1_F30877g [YALI1F30877g].
- O-acetyl-L-serine + Thiosulfate + Thioredoxin → H+_p+1 + acetate + L-cysteine + sulphite + Thioredoxin disulfide in the cytoplasm. O3-acetyl-L-serine:thiosulfate 2-amino-2-carboxyethyltransferase (reducing, L-cysteine-forming); O3-acetyl-L-serine acetate-lyase (thiosulfate-reducing, L-cysteine-forming) (EC 2.5.1.47), encoded by YALI1_D33380g [YALI1D33380g] or COBRAProtein257 [YALI1E10364g] or YALI1_F18920g [YALI1F18920g].
- 5-(methylsulfanyl)-2,3-dioxopentyl phosphate + 3 H2O → 3 H+_p+1 + 4-methylthio-2-oxobutanoate + formate + phosphate in the cytoplasm. 2,3-diketo-5-methylthio-1-phosphopentane degradation reaction (EC 1.13.11.54, 1.13.11.53, 3.1.3.77), encoded by COBRAProtein11 [YALI1A14287g] and COBRAProtein12 [YALI1D20706g].
- phosphate + 5'-S-methyl-5'-thioadenosine → adenine + S-methyl-5-thio-alpha-D-ribose 1-phosphate + 2 H+_p+1 in the cytoplasm. 5'-methylthioadenosine phosphorylase (EC 2.4.2.28), encoded by COBRAProtein56 [YALI1B17871g].
- O-acetyl-L-homoserine + methanethiol → L-methionine + acetate in the cytoplasm. O-acetylhomoserine (thiol)-lyase (EC 2.5.1.49), encoded by YALI1_D33380g [YALI1D33380g].
- acetyl-CoA + L-serine → CoA + O-acetyl-L-serine in the cytoplasm. serine O-acetyltransferase (EC 2.3.1.30), no gene assigned.
- O-succinyl-L-homoserine + H2O → ammonium + 2-oxobutanoate + succinate in the cytoplasm. O-succinylhomoserine lyase (elimination) (EC 2.5.1.48), encoded by YALI1_C30440g [YALI1C30440g] or YALI1_D21408g [YALI1D21408g]. Closed in the default model.
- L-serine → H2O + dehydroalanine in the cytoplasm. L-Serine hydro-lyase (EC 4.3.1.17), encoded by COBRAProtein470 [YALI1E12987g] or YALI1_B21155g [YALI1B21155g].
- Thioredoxin + L-Methionine S-oxide → H2O + L-methionine + Thioredoxin disulfide in the cytoplasm. L-methionine:oxidized-thioredoxin S-oxidoreductase (EC 1.8.4.13, 1.8.4.14), encoded by YALI1_F32534g [YALI1F32534g].

Genes: COBRAProtein11, COBRAProtein12, COBRAProtein56, COBRAProtein64, COBRAProtein65, COBRAProtein66, YALI1_F15517g, COBRAProtein106, YALI1_E24149g, YALI1_D00614g, YALI1_D21408g, COBRAProtein257, YALI1_F18920g, YALI1_D33380g, YALI1_F32969g, YALI1_C33270g, COBRAProtein427, YALI1_B19079g, YALI1_F08705g, YALI1_E05701g, YALI1_E39295g, YALI1_C30440g, COBRAProtein470, YALI1_B21155g, COBRAProtein1042, YALI1_B03198g, YALI1_F36966g, YALI1_F30877g, YALI1_F32534g